Terpenoid backbone biosynthesis in an organism or community that the file does not name
Subsystem of ModelinRefCondition_pgp160_c (bgoli/cbmpy-dev), a genome-scale metabolic model of an organism or community that the file does not name. It holds 3 reactions.
The model file names no subsystems; reactions are grouped by the subsystem or pathway that their identifiers have in BiGG, VMH, KEGG or MetaCyc, so a group may be only a fragment of its pathway.

1. 2C-methyl-D-erythritol 2,4 cyclodiphosphate dehydratase (MECDPDH_syn)
   NADPH + 2-C-methyl-D-erythritol 2,4-cyclodiphosphate => H2O + NADP+ + 1-hydroxy-2-methyl-2-(E)-butenyl 4-diphosphate  (cytosol)

2. 1-hydroxy-2-methyl-2-(E)-butenyl 4-diphosphate reductase (ipdp) (IPDPS_syn), EC 1.17.1.2
   H+ + NADPH + 1-hydroxy-2-methyl-2-(E)-butenyl 4-diphosphate => H2O + NADP+ + Isopentenyl diphosphate  (cytosol)

3. 1-hydroxy-2-methyl-2-(E)-butenyl 4-diphosphate reductase (dmpp) (DMPPS_syn), EC 1.17.1.2
   H+ + NADPH + 1-hydroxy-2-methyl-2-(E)-butenyl 4-diphosphate => H2O + NADP+ + Dimethylallyl diphosphate  (cytosol)